De Novo Triacylglycerol Biosynthesis TG(10:0/a-15:0/i-13:0) (SMP0031969, PW032868)

Organism: Homo sapiens
Category: Metabolic

Description
A triglyceride (TG, triacylglycerol, TAG, or triacylglyceride) is an ester derived from glycerol and three fatty acids. Triglycerides are the main constituents of body fat in humans and other animals, as well as vegetable fat. They are also present in the blood to enable the bidirectional transference of adipose fat and blood glucose from the liver, and are a major component of human skin oils. (Wikipedia) De novo biosynthesis of triglycerides is also known as the phosphatidic acid pathway, and it is mainly associated with the liver and adipose tissue. All membrane-localized enzymes are coloured dark green in the image. First, dihydroxyacetone phosphate (or glycerone phosphate) from glycolysis is used by the cytosolic enzyme glycerol-3-phosphate dehydrogenase [NAD(+)] to synthesize sn-glycerol 3-phosphate. Second, the mitochondrial outer membrane enzyme glycerol-3-phosphate acyltransferase esterifies an acyl-group to the sn-1 position of sn-glycerol 3-phosphate to form 1-acyl-sn-glycerol 3-phosphate (lysophosphatidic acid or LPA). The next three steps are localized to the endoplasmic reticulum membrane. The enzyme 1-acyl-sn-glycerol-3-phosphate acyltransferase converts LPA into phosphatidic acid (1,2-diacyl-sn-glycerol 3-phosphate) by esterifying an acyl-group to the sn-2 position of the glycerol backbone. Next, magnesium-dependent phosphatidate phosphatase catalyzes the conversion of phosphatidic acid into diacylglycerol. Last, the enzyme diacylglycerol O-acyltransferase synthesizes triacylglycerol from diacylglycerol and a fatty acyl-CoA.

Reactions
1. NADH + Dihydroxyacetone phosphate + Hydrogen Ion => NAD + Glycerol 3-phosphate; catalyst: Glycerol-3-phosphate dehydrogenase [NAD(+)], cytoplasmic (GPD1)
2. Decanoyl-CoA + Glycerol 3-phosphate => Coenzyme A + LPA(10:0/0:0); catalyst: Glycerol-3-phosphate acyltransferase 1, mitochondrial (GPAM)
3. Anteisopentadecanoyl-CoA + LPA(10:0/0:0) => Coenzyme A + PA(10:0/a-15:0); catalyst: 1-acyl-sn-glycerol-3-phosphate acyltransferase alpha (AGPAT1)
4. Water + PA(10:0/a-15:0) => DG(10:0/a-15:0/0:0) + Phosphate; catalyst: Phosphatidate phosphatase LPIN1 (LPIN1)
5. DG(10:0/a-15:0/0:0) + Isotridecanoyl-CoA => Coenzyme A + TG(10:0/a-15:0/i-13:0); catalyst: Diacylglycerol O-acyltransferase 1 (DGAT1)

Linked pathways
Glycolysis via Dihydroxyacetone phosphate

Proteins
Glycerol-3-phosphate acyltransferase 1, mitochondrial (GPAM, Q9HCL2); Glycerol-3-phosphate dehydrogenase [NAD(+)], cytoplasmic (GPD1, P21695); 1-acyl-sn-glycerol-3-phosphate acyltransferase alpha (AGPAT1, Q99943); Diacylglycerol O-acyltransferase 1 (DGAT1, O75907); Phosphatidate phosphatase LPIN1 (LPIN1, Q14693)

Metabolites
Anteisopentadecanoyl-CoA; Coenzyme A; DG(10:0/a-15:0/0:0); Decanoyl-CoA; Dihydroxyacetone phosphate; Glycerol 3-phosphate; Hydrogen Ion; Isotridecanoyl-CoA; LPA(10:0/0:0); NAD; NADH; PA(10:0/a-15:0); Phosphate; TG(10:0/a-15:0/i-13:0); Water

References
PMID 18238778, PMID 21873652, PMID 16214399, PMID 8944226, PMID 24549054, PMID 7772607, PMID 14702039, PMID 17974005